Cardiolipin Biosynthesis CL(18:4(6Z,9Z,12Z,15Z)/16:1(9Z)/20:4(5Z,8Z,11Z,14Z)/22:5(7Z,10Z,13Z,16Z,19Z)) (SMP0219377)

Organism: Homo sapiens
Category: Metabolic

Summary:
Cardiolipin (CL) is an important component of the inner mitochondrial membrane where it constitutes about 20% of the total lipid composition. It is essential for the optimal function of numerous enzymes that are involved in mitochondrial energy metabolism (Wikipedia). Cardiolipin biosynthesis occurs mainly in the mitochondria, but there also exists an alternative synthesis route for CDP-diacylglycerol that takes place in the endoplasmic reticulum. This second route may supplement this pathway. All membrane-localized enzymes are coloured dark green in the image. First, dihydroxyacetone phosphate (or glycerone phosphate) from glycolysis is used by the cytosolic enzyme glycerol-3-phosphate dehydrogenase [NAD(+)] to synthesize sn-glycerol 3-phosphate. Second, the mitochondrial outer membrane enzyme glycerol-3-phosphate acyltransferase esterifies an acyl-group to the sn-1 position of sn-glycerol 3-phosphate to form 1-acyl-sn-glycerol 3-phosphate (lysophosphatidic acid or LPA). Third, the enzyme 1-acyl-sn-glycerol-3-phosphate acyltransferase converts LPA into phosphatidic acid (PA or 1,2-diacyl-sn-glycerol 3-phosphate) by esterifying an acyl-group to the sn-2 position of the glycerol backbone. PA is then transferred to the inner mitochondrial membrane to continue cardiolipin synthesis. Fourth, magnesium-dependent phosphatidate cytidylyltransferase catalyzes the conversion of PA into CDP-diacylglycerol. Fifth, CDP-diacylglycerol--glycerol-3-phosphate 3-phosphatidyltransferase synthesizes phosphatidylglycerophosphate (PGP). Sixth, phosphatidylglycerophosphatase and protein-tyrosine phosphatase dephosphorylates PGP to form phosphatidylglycerol (PG). Last, cardiolipin synthase catalyzes the synthesis of cardiolipin by transferring a phosphatidyl group from a second CDP-diacylglycerol to PG. It requires a divalent metal cation cofactor.

Reactions among these elements:
1. Dihydroxyacetone phosphate + NADH => Glycerol 3-phosphate + NAD; enzyme: Glycerol-3-phosphate dehydrogenase [NAD(+)], cytoplasmic (GPD1)
2. Stearidonoyl-CoA + Glycerol 3-phosphate => Coenzyme A + LysoPA(18:4(6Z,9Z,12Z,15Z)/0:0); enzyme: Glycerol-3-phosphate acyltransferase (GPAM)

Proteins:
Glycerol-3-phosphate dehydrogenase [NAD(+)], cytoplasmic (GPD1, P21695); 1-Acyl-sn-glycerol-3-phosphate acyltransferase epsilon (AGPAT5, Q9NUQ2); Phosphatidate cytidylyltransferase 2 (CDS2, O95674); CDP-diacylglycerol--glycerol-3-phosphate 3-phosphatidyltransferase, mitochondrial (PGS1, Q32NB8); Phosphatidylglycerophosphatase and protein-tyrosine phosphatase 1 (PTPMT1, Q8WUK0); Cardiolipin synthase (CRLS1, Q9UJA2); Glycerol-3-phosphate acyltransferase

Genes in the diagram:
GPAM

Metabolites:
CDP-DG(20:4(5Z,8Z,11Z,14Z)/22:5(7Z,10Z,13Z,16Z,19Z)); Coenzyme A; Cytidine monophosphate; Cytidine triphosphate; Dihydroxyacetone phosphate; Glycerol 3-phosphate; Hydrogen Ion; LysoPA(18:4(6Z,9Z,12Z,15Z)/0:0); NAD; NADH; PA(18:4(6Z,9Z,12Z,15Z)/16:1(9Z)); Palmitoleyl-CoA; PG(16:0/16:0); Phosphate; Pyrophosphate; Stearidonoyl-CoA; Water

References:
PMID 16678169, PMID 21173190, PMID 22409430, PMID 18238778, PMID 16460752, PMID 24549054, PMID 7772607, PMID 14702039, PMID 17974005